One subsystem of Reference model reut, a genome-scale metabolic model of Cupriavidus necator H16: 2 reactions.

1. GAR transformylase-T, EC 2.1.2.-
   5'-Phosphoribosylglycinamide + Formate + ATP → Phosphate + N2-Formyl-N1-(5-phospho-Dribosyl) glycinamide + H+ + ADP  (cytosol)

2. phosphoribosylamino imidazole carboxylase
   1-(5-Phospho-D-ribosyl)-5-amino-4-imidazolecarboxylate ⇌ 5-carboxyamino-1-(5-phospho-Dribosyl)imidazole  (cytosol)

Subsystem: Purine and Pyrimidine Biosynthesis